iHQW-TK_v2 (1) (AlCenme1/SM-GSMM-H.walsbyi): Lipid Metabolism
Organism: an organism or community that the file does not name
8 reactions and 3 genes.
The model file names no subsystems; reactions are grouped by the subsystem or pathway that their identifiers have in BiGG, VMH, KEGG or MetaCyc, so a group may be only a fragment of its pathway.

1. 3-Methyl-2-oxopentanoate:lipoamide oxidoreductase(decarboxylating and acceptor-2-methylpropanoylating) (3M2OPLOXRD), EC 1.2.4.4, 1.1.1.1
   (S)-3-Methyl-2-oxopentanoate + H+ + Lipoamide => S-(2-Methylbutanoyl)-dihydrolipoamide + CO2  (cytosol)
   Rhea 00362; KEGG R44067; MetaNetX MNXR94911, MNXR_3M2OPLOXRD

2. S-2-methylbutanoyl-CoA enzyme N6-dihydrolipoyllysine (BKDC1)
   S-(2-Methylbutanoyl)-dihydrolipoamide + Coenzyme A <=> 2-Methylbutanoyl-CoA + Dihydrolipoamide  (cytosol)
   Rhea 48610; KEGG R01515; MetaNetX MNXR_BKDC1

3. Glycerophosphodiester phosphodiesterase (Glycerophosphocholine) (GPDDA1_1)
   Sn-Glycero-3-phosphocholine + H2O => Choline + Glycerol 3-phosphate + H+  (extracellular space)
   Genes: glpQ1
   Rhea 25815; KEGG R28711; MetaNetX MNXR_GPDDA1_1

4. Glycerophosphodiester phosphodiesterase (Glycerophosphoethanolamine) (GPDDA2_1)
   Glycerophosphoglycerol + H2O => Glycerol 3-phosphate + Glycerol + H+  (extracellular space)
   Genes: glpQ1
   Rhea 52540; KEGG R20665; MetaNetX MNXR_GPDDA2_1

5. Glycerophosphodiester phosphodiesterase (Glycerophosphoserine) (GPDDA3_1)
   Glycerophosphoserine + H2O => Glycerol 3-phosphate + H+ + L-Serine  (extracellular space)
   Genes: glpQ1
   Rhea 47599; KEGG R33623; MetaNetX MNXR_GPDDA3_1

6. Glycerophosphodiester phosphodiesterase (Glycerophosphoglycerol) (GPDDA4_1)
   Glycerophosphoglycerol [extracellular space] + H2O [cytosol] => Glycerol 3-phosphate [cytosol] + Glycerol [cytosol] + H+ [cytosol]
   Genes: glpQ1
   Rhea 26203; KEGG R11221; MetaNetX MNXR_GPDDA4_1

7. Glycerol kinase (reversible) (GLYK1), EC 2.7.1.1
   ATP + Glycerol => ADP + Glycerol 3-phosphate + H+  (cytosol)
   Genes: glpK
   Rhea 28193; KEGG R40619; MetaNetX MNXR_GLYK1

8. NAD diphosphatase, peroxisomal (NADDPp_1)
   H2O + Nicotinamide adenine dinucleotide <=> AMP + NMN + 2 H+  (cytosol)
   Genes: ligA
   Rhea 46092; KEGG R65429; MetaNetX MNXR_NADDPp_1

Genes: glpK, glpQ1, ligA